C_acetobutylicum (DriesClose/Validation-PaRMMoSaHN): L-lysine degradation II (L-pipecolate pathway)
Organism: an organism or community that the file does not name
4 reactions and 3 genes.

reaction | equation | compartment | EC | gene rule | PMID
rxn02224_c0: L-2-Aminoadipate-6-semialdehyde:NAD(P)+ 6-oxidoreductase | PPi + alpha-Aminoadipoyl-C6-AMP -> ATP + L-2-Aminoadipate | cytosol | 1.2.1.31 | BCPNCO_18690 | -
rxn01423_c0: L-2-Aminoadipate:2-oxoglutarate aminotransferase | 2-Oxoglutarate + L-2-Aminoadipate <-> L-Glutamate + 2-Oxoadipate | cytosol | 2.6.1.39 | BCPNCO_11745 or BCPNCO_18660 | -
rxn02226_c0: L-2-Aminoadipate-6-semialdehyde:NAD+ 6-oxidoreductase | H2O + NAD + 2-Aminoadipate 6-semialdehyde <-> 2 H+ + NADH + L-2-Aminoadipate | cytosol | 1.2.1.31 | BCPNCO_18690 | -
rxn02227_c0: L-2-Aminoadipate-6-semialdehyde:NADP+ 6-oxidoreductase | H2O + NADP + 2-Aminoadipate 6-semialdehyde <-> 2 H+ + NADPH + L-2-Aminoadipate | cytosol | 1.2.1.31 | BCPNCO_18690 | -